Glycine and Serine Metabolism in Homo sapiens
Subsystem of COLO_205_Zielinski_2017_core (PhysiCelldFBA/dfba_sbml_models), a genome-scale metabolic model of Homo sapiens. It holds 4 reactions and 5 genes.
The model file names no subsystems; reactions are grouped by the subsystem or pathway that their identifiers have in BiGG, VMH, KEGG or MetaCyc, so a group may be only a fragment of its pathway.

1. phosphoglycerate dehydrogenase, EC 1.1.1.95
   3-Phospho-D-glycerate + NAD+ => 3-Phosphohydroxypyruvate + H+ + NADH  (cytosol)
   Genes: PHGDH

2. Phosphoserine transaminase, EC 2.6.1.52
   3-Phosphohydroxypyruvate + L-Glutamate => 2-Oxoglutarate + H+ + O-Phospho-L-serine  (cytosol)
   Genes: PSAT1 or PSAT1

3. PSP L, EC 3.1.3.3
   H+ + H2O + O-Phospho-L-serine => Phosphate + L-Serine  (cytosol)
   Genes: PSPHP1 or PSPH

4. glycine hydroxymethyltransferase, reversible, EC 2.1.2.1
   L-Serine + 5,6,7,8-Tetrahydrofolate <=> Glycine + H2O + 5,10-Methylenetetrahydrofolate  (cytosol)
   Genes: SHMT1 or SHMT1

Genes: SHMT1, PHGDH, PSAT1, PSPHP1, PSPH